One subsystem of AGORA2 Bacteroides sp D20, a genome-scale metabolic model of Bacteroides sp D20, version 2.01: 11 reactions and 10 genes.

1. acyl-carrier protein synthase, EC 2.7.8.7
   apoprotein + CoA => acyl carrier protein + H+ + adenosine 3,5-bismonophosphate(4-)  (cytosol)
   MetaNetX MNXR81542

2. 3-methyl-2-oxobutanoate hydroxymethyltransferase, EC 2.1.2.11
   3-methyl-2-oxobutanoate + H2O + 5,10-Methylenetetrahydrofolate => 2-Dehydropantoate + 5,6,7,8-Tetrahydrofolate  (cytosol)
   Genes: 585543.3.3251.peg
   MetaNetX MNXR3626

3. 2-dehydropantoate 2-reductase, EC 1.1.1.169
   2-Dehydropantoate + H+ + NADPH => NADP+ + (R)-Pantoate  (cytosol)
   Genes: 585543.3.1973.peg

4. pantothenate synthase, EC 6.3.2.1
   beta-alanine + ATP + (R)-Pantoate => AMP + H+ + (R)-Pantothenate + Diphosphate  (cytosol)
   Genes: 585543.3.254.peg
   MetaNetX MNXR4088

5. Pantothenate Kinase, EC 2.7.1.33
   ATP + (R)-Pantothenate => D-4-Phosphopantothenate + ADP + H+  (cytosol)
   Genes: 585543.3.2615_8.peg or 585543.3.2642_9.peg
   Rhea 16376; KEGG R03018; MetaNetX MNXR103050

6. Phosphopantothenate-Cysteine Ligase, EC 6.3.2.-, 6.3.2.5
   D-4-Phosphopantothenate + ATP + L-cysteine => N-((R)-4-Phosphopantothenoyl)-L-cysteine + AMP + H+ + Diphosphate  (cytosol)
   Genes: 585543.3.peg.2893
   Rhea 25159; KEGG R04230; MetaNetX MNXR103120

7. Phosphopantothenoylcysteine Decarboxylase, EC 4.1.1.36
   N-((R)-4-Phosphopantothenoyl)-L-cysteine + H+ => CO2 + Pantetheine 4-phosphate  (cytosol)
   Genes: 585543.3.2893.peg
   Rhea 16796; KEGG R03269; MetaNetX MNXR103098

8. Phosphopantetheine Adenylyltransferase (Ec 2.7.7.3)
   ATP + H+ + Pantetheine 4-phosphate => Dephospho-CoA + Diphosphate  (cytosol)
   Genes: 585543.3.1915_16.peg or 585543.3.2150_15.peg
   MetaNetX MNXR4514

9. Dephospho Coenzyme A Kinase, EC 2.7.1.24
   ATP + Dephospho-CoA => ADP + CoA + H+  (cytosol)
   Genes: 585543.3.2724_12.peg
   Rhea 18248; KEGG R00130; MetaNetX MNXR97762

10. ATP:Pantothenate 4-Phosphotransferase, EC 2.7.1.33
   ATP + pantetheine <=> ADP + H+ + Pantetheine 4-phosphate  (cytosol)
   Genes: 585543.3.2615_8.peg or 585543.3.2642_9.peg
   MetaNetX MNXR5843

11. (R)-4-Phosphopantothenate:L-Cysteine Ligase Ec:6.3.2.5
   D-4-Phosphopantothenate + CTP + L-cysteine => N-((R)-4-Phosphopantothenoyl)-L-cysteine + CMP + H+ + Diphosphate  (cytosol)
   Genes: 585543.3.2893.peg
   MetaNetX MNXR4400

Genes: 585543.3.2724_12.peg, 585543.3.1973.peg, 585543.3.3251.peg, 585543.3.254.peg, 585543.3.2615_8.peg, 585543.3.2642_9.peg, 585543.3.2893.peg, 585543.3.peg.2893, 585543.3.1915_16.peg, 585543.3.2150_15.peg

Subsystem: CoA synthesis